MGYG000317366.gff (ParkinsonLab/ChickenGIT_modeling): L-methionine biosynthesis I
Organism: an organism or community that the file does not name
17 reactions and 2 genes.

- Succinyl-CoA + L-Homoserine → CoA + O-Succinyl-L-homoserine in the cytosol. Succinyl-CoA:L-homoserine O-succinyltransferase (EC 2.3.1.46), encoded by MGYG000317366_40_7481_6606. KEGG R01777; MetaNetX MNXR100741.
- H+ + Cystathionine + Succinate ⇌ L-Cysteine + O-Succinyl-L-homoserine in the cytosol. O-Succinyl-L-homoserine succinate-lyase (adding cysteine) (EC 2.5.1.48), encoded by MGYG000317366_1_24108_22978. KEGG R02508; MetaNetX MNXR107552.
- H2O + L-Cysteine → H+ + Pyruvate + NH3 + H2S in the cytosol. L-Cysteine hydrogen-sulfide-lyase (deaminating; pyruvate-forming) (EC 4.4.1.1, 4.2.1.15), encoded by MGYG000317366_1_24108_22978. KEGG R00782; MetaNetX MNXR96994.
- H2O + L-Cystine ⇌ Pyruvate + NH3 + Thiocysteine in the cytosol. L-Cystine L-Cysteine-lyase (deaminating) (EC 4.4.1.1, 4.2.1.15), encoded by MGYG000317366_1_24108_22978. KEGG R02408; MetaNetX MNXR96943.
- H2S + O-Succinyl-L-homoserine ⇌ Homocysteine + Succinate in the cytosol. O4-succinyl-L-homoserine:hydrogen sulfide S-(3-amino-3-carboxypropyl)transferase (EC 2.5.1.48), encoded by MGYG000317366_1_24108_22978. KEGG R01288; MetaNetX MNXR104382.
- Selenocysteine + O-Succinylhomoserine ⇌ H+ + Succinate + Selenocystathionine in the cytosol. O4-succinyl-L-homoserine:L-selenocysteine Se-(3-amino-3-carboxypropyl)transferase (EC 2.5.1.48), encoded by MGYG000317366_1_24108_22978.
- L-Cysteine + O-Succinyl-L-homoserine ⇌ H+ + Succinate + (2R)-2-azaniumyl-4-{[(2R)-2-azaniumyl-2-carboxylatoethyl]sulfanyl}butanoate in the cytosol. O-Succinyl-L-homoserine succinate-lyase (adding cysteine) (EC 2.5.1.48), encoded by MGYG000317366_1_24108_22978.
- H2O + (2R)-2-azaniumyl-4-{[(2R)-2-azaniumyl-2-carboxylatoethyl]sulfanyl}butanoate → Pyruvate + NH3 + Homocysteine in the cytosol. L-cystathionine L-homocysteine-lyase (deaminating; pyruvate-forming) (EC 4.4.1.13, 4.4.1.6, 4.4.1.8), encoded by MGYG000317366_1_24108_22978.
- H2O + Selenocystathionine → Pyruvate + NH3 + Selenohomocysteine in the cytosol. Selenocystathionine L-homocysteine-lyase (deaminating) (EC 4.4.1.13, 4.4.1.6, 4.4.1.8), encoded by MGYG000317366_1_24108_22978. KEGG R04941; MetaNetX MNXR104316.
- Selenocysteine + O-Acetylhomoserine ⇌ H+ + Acetate + Selenocystathionine in the cytosol. O-Acetylhomoserine succinate-lyase (adding cysteine) (EC 2.5.1.48), encoded by MGYG000317366_1_24108_22978.
- O-Acetyl-L-homoserine + L-Cysteine ⇌ H+ + Acetate + Cystathionine in the cytosol. O-Acetyl-L-homoserine succinate-lyase (adding cysteine) (EC 2.5.1.48), encoded by MGYG000317366_1_24108_22978.
- H2O + Cystathionine → Pyruvate + NH3 + Homocysteine in the cytosol. Cystathionine L-homocysteine-lyase (deaminating) (EC 4.4.1.13, 4.4.1.6, 4.4.1.8), encoded by MGYG000317366_1_24108_22978.
- Selenocysteine + O-Phosphorylhomoserine ⇌ Phosphate + H+ + Selenocystathionine in the cytosol. O-phosphorylhomoserine:selenocysteine Se-(3-amino-3-carboxypropyl)transferase (EC 2.5.1.48), encoded by MGYG000317366_1_24108_22978. KEGG R04944; MetaNetX MNXR109239.
- MTTL + O-Succinyl-L-homoserine → H+ + L-Methionine + Succinate in the cytosol. O-succinylhomoserine lyase (methanethiol) (EC 2.5.1.48), encoded by MGYG000317366_1_24108_22978.
- H2O + H+ + S-Alkyl-L-cysteine → Pyruvate + NH3 + Alkyl thiol in the cytosol. S-Alkyl-L-cysteine alkylthiol-lyase (deaminating) (EC 4.4.1.13, 4.4.1.6, 4.4.1.8), encoded by MGYG000317366_1_24108_22978. KEGG R02953; MetaNetX MNXR107849.
- H2O + H+ + S-Aryl-L-cysteine → Pyruvate + NH3 + RSH in the cytosol. RS-CH2-CH(NH3+)COO- thiol-lyase (deaminating) (EC 4.4.1.13, 4.4.1.6, 4.4.1.8), encoded by MGYG000317366_1_24108_22978. KEGG R03528; MetaNetX MNXR108231.
- Selenocysteine + O-Phospho-L-homoserine → Phosphate + Selenocystathionine in the cytosol. O-phosphorylhomoserine:selenocysteine Se-(3-amino-3-carboxypropyl)transferase (EC 2.5.1.48), encoded by MGYG000317366_1_24108_22978.